One subsystem of Path2Models BMID000000142139, a genome-scale metabolic model of Cronobacter sakazakii SP291: 13 reactions and 13 genes.
The model assigns no subsystems; reactions are grouped by the KEGG pathway of their KEGG reaction, so a group may be only a fragment of its pathway. Arrows are two-way because the pipeline did not curate directions.

1. O3-acetyl-L-serine:hydrogen-sulfide 2-amino-2-carboxyethyltransferase, EC 2.5.1.47, 2.5.1.49, 2.5.1.65, 4.2.99.8
   acetate + L-cysteine zwitterion <=> O-acetyl-L-serine zwitterion + hydrogen sulfide  (intracellular)
   Genes: CSSP291_04045 or CSSP291_04065 or CSSP291_13545
   KEGG R00897

2. acetyl-CoA:L-serine O-acetyltransferase, EC 2.3.1.30
   CoA + O-acetyl-L-serine zwitterion <=> acetyl-CoA(4-) + L-serine  (intracellular)
   Genes: CSSP291_19090
   KEGG R00586

3. hydrogen-sulfide:NADP+ oxidoreductase, EC 1.8.1.2, 1.8.2.2
   3 H2O + 3 NADP(+) + hydrogen sulfide <=> 3 H(+) + 3 NADPH + HSO(3)(-)  (intracellular)
   Genes: CSSP291_02700 or CSSP291_02705
   KEGG R00858

4. Taurine, 2-oxoglutarate:O2 oxidoreductase (sulfite-forming), EC 1.14.11.17
   CO(2) + ammonioacetaldehyde + succinate(2-) + HSO(3)(-) <=> 2-oxoglutarate + taurine + dioxygen  (intracellular)
   Genes: CSSP291_08980 or CSSP291_13985
   KEGG R05320

5. adenosine 3',5'-bisphosphate,sulfite:oxidized-thioredoxin oxidoreductase (3'-phosphoadenosine-5'-phosphosulfate -forming), EC 1.8.4.8
   H(+) + thioredoxin disulfide + adenosine 3',5'-bisphosphate + HSO(3)(-) <=> thioredoxin + 3'-phosphoadenosine-5'-phosphosulfate  (intracellular)
   Genes: CSSP291_02710
   KEGG R02021

6. ATP:adenylylsulfate 3'-phosphotransferase, EC 2.7.1.25
   H(+) + 3'-phosphoadenosine-5'-phosphosulfate + ADP <=> adenosine 5'-phosphosulfate + ATP  (intracellular)
   Genes: CSSP291_02735 or CSSP291_00975
   KEGG R00509

7. ATP:sulfate adenylyltransferase, EC 2.7.7.4
   H(+) + ATP + sulfate <=> diphosphate(3-) + adenosine 5'-phosphosulfate  (intracellular)
   Genes: CSSP291_02725
   KEGG R00529

8. 3'-Phospho-5'-adenylyl sulfate 3'-phosphohydrolase, EC 3.1.3.7
   H2O + 3'-phosphoadenosine-5'-phosphosulfate <=> adenosine 5'-phosphosulfate + phosphate  (intracellular)
   Genes: CSSP291_00975 or CSSP291_02735
   KEGG R00508

9. ADP:sulfate adenylyltransferase, EC 2.7.7.5
   H(+) + sulfate + ADP <=> adenosine 5'-phosphosulfate + phosphate  (intracellular)
   Genes: CSSP291_02725
   KEGG R00530

10. Adenylylsulfate sulfohydrolase, EC 3.6.2.1
   H2O + adenosine 5'-phosphosulfate <=> 2 H(+) + AMP + sulfate  (intracellular)
   Genes: CSSP291_02725
   KEGG R00531

11. Hydrogen-sulfide:ferredoxin oxidoreductase, EC 1.8.7.1
   8 H(+) + 3 reduced ferredoxin + HSO(3)(-) <=> 3 oxidized ferredoxin + 3 H2O + hydrogen sulfide  (intracellular)
   Genes: CSSP291_02700 or CSSP291_02705
   KEGG R00859

12. hydrogen-sulfide:acceptor oxidoreductase, EC 1.8.99.1
   3 H2O + hydrogen sulfide + an oxidized electron acceptor <=> 6 H(+) + AH2 + HSO(3)(-)  (intracellular)
   Genes: CSSP291_02700 or CSSP291_02705
   KEGG R00861

13. Succinyl-CoA:L-homoserine O-succinyltransferase, EC 2.3.1.46
   CoA + O-succinyl-L-homoserinate(1-) <=> L-homoserine zwitterion + succinyl-CoA(5-)  (intracellular)
   Genes: CSSP291_00220
   KEGG R01777

Subsystem: Sulfur metabolism